AGORA2 Staphylococcus aureus M1405: Citric acid cycle
Organism: Staphylococcus aureus M1405
21 reactions and 21 genes.

- Citrate <-> cis-Aconitate + Water in the cytosol. aconitase (half-reaction A, Citrate hydro-lyase) (EC 4.2.1.3), encoded by unknown gene and WWQ_RS10290.
- cis-Aconitate + Water <-> Isocitrate in the cytosol. aconitase (half-reaction B, Isocitrate hydro-lyase) (EC 4.2.1.3), encoded by WWQ_RS10290 and unknown gene.
- Isocitrate + Nicotinamide adenine dinucleotide -> 2-Oxoglutarate + Carbon dioxide + Nicotinamide adenine dinucleotide - reduced in the cytosol. isocitrate dehydrogenase NAD irreversible, no gene assigned.
- Carbon dioxide + Reduced ferredoxin + Succinyl-CoA <-> 2-Oxoglutarate + Coenzyme A + Oxidized ferredoxin + proton in the cytosol. 2-oxoglutarate synthase (rev) (EC 1.2.7.3), encoded by WWQ_RS09985 or WWQ_RS09990.
- 2-Oxoglutarate + proton + Thiamine diphosphate -> 3-Carboxy-1-hydroxypropyl-ThPP + Carbon dioxide in the cytosol. 2-oxoglutarate dehydrogenase (EC 1.2.4.2), encoded by 1169276.3.1287_12.peg or 1169276.3.1288_11.peg.
- 3-Carboxy-1-hydroxypropyl-ThPP + lipoamide <-> S-Succinyldihydrolipoamide + Thiamine diphosphate in the cytosol. 3-Carboxy-1-hydroxypropyl-ThPP:lipoamide (EC 1.2.4.2), encoded by 1169276.3.1287_12.peg or 1169276.3.1288_11.peg.
- Isocitrate + Nicotinamide adenine dinucleotide phosphate -> 2-Oxoglutarate + Carbon dioxide + Nicotinamide adenine dinucleotide phosphate - reduced in the cytosol. Isocitrate Dehydrogenase (NADP) (EC 1.1.1.42), encoded by 1169276.3.1573_7.peg.
- Citrate + Coenzyme A + proton <-> Acetyl-CoA + Water + Oxaloacetate in the cytosol. Oxaloacetate synthase, reversible (EC 2.3.3.1, 2.3.3.3, 4.1.3.7), encoded by 1169276.3.1574.peg.
- L-malate + Nicotinamide adenine dinucleotide <-> proton + Nicotinamide adenine dinucleotide - reduced + Oxaloacetate in the cytosol. Malate Dehydrogenase (EC 1.1.1.299, 1.1.1.37), encoded by 1169276.3.184_38.peg.
- ATP + Oxaloacetate -> ADP + Carbon dioxide + Phosphoenolpyruvate in the cytosol. phosphoenolpyruvate carboxykinase (EC 4.1.1.49), encoded by 1169276.3.1664_20.peg.
- Flavin adenine dinucleotide reduced + Ubiquinone-8 <-> Flavin adenine dinucleotide oxidized + Ubiquinol-8 in the cytosol. succinate dehyrdogenase (EC 1.3.99.1), encoded by (WWQ_RS09275 and WWQ_RS09280) or WWQ_RS09270.
- Fumarate + Ubiquinol-8 -> Ubiquinone-8 + Succinate in the cytosol. fumarate reductase (EC 1.3.99.1), no gene assigned.
- Flavin adenine dinucleotide oxidized + Succinate <-> Flavin adenine dinucleotide reduced + Fumarate in the cytosol. succinate dehydrogenase (EC 1.3.5.2), encoded by WWQ_RS09275 and WWQ_RS09280 and WWQ_RS09270.
- Fumarate + Water <-> L-malate in the cytosol. Fumarase (EC 4.2.1.2), encoded by 1169276.3.1724_36.peg.
- Flavin adenine dinucleotide oxidized + L-malate -> Flavin adenine dinucleotide reduced + Oxaloacetate in the cytosol. (S)-Malate:FAD oxidoreductase, irreversible, encoded by WWQ_RS15585 or WWQ_RS16775.
- L-malate + Ubiquinone-8 -> Oxaloacetate + Ubiquinol-8 in the cytosol. Malate dehydrogenase (ubiquinone 8 as acceptor) (EC 1.1.5.4), encoded by 1169276.3.2268_40.peg.
- L-malate + Menaquinone 8 -> Menaquinol 8 + Oxaloacetate in the cytosol. Malate dehydrogenase (menaquinone 8 as acceptor) (EC 1.1.5.4), encoded by 1169276.3.2268_40.peg.
- Ubiquinone-8 + Succinate -> Fumarate + Ubiquinol-8 in the cytosol. succinate dehydrogenase (irreversible) (EC 1.3.5.2), encoded by 1169276.3.1015_32.peg or 1169276.3.1016_27.peg or 1169276.3.1017_28.peg.
- Menaquinone 8 + Succinate -> Fumarate + Menaquinol 8 in the cytosol. succinate dehydrogenase (irreversible) (menaquinone8), encoded by 1169276.3.1015_32.peg or 1169276.3.1016_27.peg or 1169276.3.1017_28.peg.
- ATP + Coenzyme A + Succinate <-> ADP + hydrogenphosphate + Succinyl-CoA in the cytosol. succinyl-CoA synthetase (ADP-forming) (EC 6.2.1.5), encoded by 1169276.3.1118_21.peg or 1169276.3.1119_20.peg.
- dihydrolipoamide + Succinyl-CoA -> S-Succinyldihydrolipoamide + Coenzyme A in the cytosol. succinyl-CoA:enzyme N6-(dihydrolipoyl)lysine S-succinyltransferase, irreversible, encoded by 1169276.3.1287_12.peg or 1169276.3.1288_11.peg.